Generic genome-scale metabolic model of Homo sapiens (QuantitativeBiology/ai-hackathon-humangem): Serotonin and melatonin biosynthesis
Organism: Homo sapiens
20 reactions and 41 genes.

- O2 + tetrahydrobiopterin + tryptophan => 4alpha-hydroxytetrahydrobiopterin + 5-hydroxy-L-tryptophan in the cytosol. L-tryptophan,tetrahydrobiopterin:oxygen oxidoreductase(5-hydroxylating) (EC 1.14.16.4), encoded by TPH1 or TPH2. Rhea 16709; KEGG R07213.
- 5-hydroxy-L-tryptophan + H+ => CO2 + serotonin in the cytosol. 5-Hydroxy-L-tryptophan decarboxy-lyase (EC 4.1.1.28), encoded by DDC. PMID 11513473. Rhea 18534, 18533; KEGG R02701; MetaNetX MNXR151808, MNXR95078.
- acetyl-CoA + serotonin => CoA + H+ + N-acetyl-serotonin in the cytosol. acetyl-CoA:aralkylamine N-acetyltransferase (EC 2.3.1.87), encoded by AANAT. Rhea 25217; KEGG R02911; MetaNetX MNXR146465.
- N-acetyl-serotonin + SAM => H+ + melatonin + SAH in the cytosol. S-adenosyl-L-homocysteine:N-acetylserotonin O-methyltransferase (EC 2.1.1.4), encoded by ASMT. Rhea 15573; KEGG R03130; MetaNetX MNXR197872.
- 6-hydroxymelatonin + H+ <=> hydroxide + melatonin in the cytosol. melatonin,NADPH-hemoprotein reductase:oxygen oxidoreductase (EC 1.14.14.1), encoded by CYP1B1 or CYP1A1 or CYP1A2. PMID 12044950. KEGG R03629; MetaNetX MNXR103669.
- hydroxide + melatonin <=> melatonin radical in the cytosol. hydroxide to melatonin radical conversion, no gene assigned. PMID 12044950.
- cyclic-3-hydroxymelatonin + H2O <=> hydroxide + melatonin radical in the cytosol. cyclic-3-hydroxymelatonin hydrolysis, no gene assigned. PMID 12044950.
- melatonin + O2 => formyl-N-acetyl-5-methoxykynurenamine in the cytosol. melatonin:oxygen 2,3-dioxygenase (indole-decyclizing) (EC 1.13.11.52), encoded by IDO1 or IDO2. PMID 12044950, 12044950. KEGG R03628; MetaNetX MNXR145570.
- 2 formyl-N-acetyl-5-methoxykynurenamine + H2O2 => CO2 + formate + H+ + 2 N-acetyl-5-methoxykynuramine in the cytosol. formyl-N-acetyl-5-methoxykynurenamine decarboxylation, no gene assigned. PMID 12044950. MetaNetX MNXR103674.
- formaldehyde + serotonin => 6-hydroxy-1,2,3,4-tetrahydro-beta-carboline + H2O in the cytosol. Pictet-Spengler condensation of serotonin with formaldehyde, no gene assigned. PMID 8891913. MetaNetX MNXR103616.
- SAM + serotonin => H+ + N-methylserotonin + SAH in the cytosol. S-Adenosyl-L-methionine:amine N-methyltransferase (EC 2.1.1.49), encoded by INMT. KEGG R02910; MetaNetX MNXR197774.
- N-methylserotonin + SAM <=> bufotenine + 2 H+ + SAH in the cytosol. S-Adenosyl-L-methionine:amine N-methyltransferase (EC 2.1.1.49), encoded by INMT. KEGG R08537; MetaNetX MNXR150317.
- O2 + serotonin => formyl-5-hydroxykynurenamine in the cytosol. 5-hydroxytryptamine:oxygen 2,3-dioxygenase (indole-decyclizing) (EC 1.13.11.52), encoded by IDO1 or IDO2. KEGG R02909; MetaNetX MNXR104534.
- H2O + O2 + serotonin => 5-hydroxyindoleacetaldehyde + H+ + H2O2 + NH3 in the cytosol. 5-Hydroxytryptamine:oxygen oxidoreductase(deaminating)(flavin-containing) (EC 1.4.3.4), encoded by MAOB or MAOA. Rhea 69072; KEGG R02908; MetaNetX MNXR95082.
- 5-hydroxyindoleacetaldehyde + H2O + NAD+ => 5-hydroxyindoleacetate + 2 H+ + NADH in the cytosol. 5-Hydroxyindoleacetaldehyde:NAD+ oxidoreductase (EC 1.2.1.3), encoded by ALDH3A2 or ALDH2 or ALDH1B1 or ALDH9A1 or ALDH7A1. PMID 8155713, 8605195. Rhea 31215; KEGG R04903; MetaNetX MNXR149018.
- 5-hydroxyindoleacetate + SAM => 5-methoxyindoleacetate + H+ + SAH in the cytosol. S-Adenosyl-L-methionine:N-acetylserotonin O-methyltransferase (EC 2.1.1.4), encoded by ASMT. KEGG R04905; MetaNetX MNXR149023.
- 5-hydroxyindoleacetaldehyde + H2O + O2 => 5-hydroxyindoleacetate + H+ + H2O2 in the cytosol. 5-hydroxyindoleacetaldehyde:oxygen oxidoreductase (EC 1.2.3.1), encoded by AOX1. PMID 11569919, 16143537. KEGG R04904; MetaNetX MNXR149020.
- 5-hydroxyindoleacetaldehyde + H+ + NADPH <=> 5-hydroxytryptophol + NADP+ in the cytosol. alcohol dehydrogenase (5-hydroxyindoleacetaldehyde) (EC 1.1.1.1), encoded by ADHFE1 or ADH6 or ADH1A or ADH7 or ADH1B or ADH5 or ADH4 or ADH1C. PMID 10336614, 10336614, 10336614. MetaNetX MNXR103537.
- 5-hydroxytryptophol + SAM => 5-methoxytryptophol + H+ + SAH in the cytosol. catechol O-methyltransferase (5-hydroxytryptophol) (EC 2.1.1.6), encoded by COMT or LRRC51. PMID 7743212, 11821057. MetaNetX MNXR103698.
- 6-hydroxymelatonin-sulfate + H+ <=> 6-hydroxymelatonin + sulfite in the cytosol. 6-hydroxymelatonin-sulfate to 6-hydroxymelatonin conversion (EC 2.8.2.-), encoded by NDST1 or CHST10 or SULT4A1 or CHST5 or NDST4 or CHST7 or HS2ST1 or CHST9 or SULT1B1 or GAL3ST4 or SULT1C2 or SULT1A3.

Genes: TPH1, TPH2, DDC, AANAT, ASMT, CYP1B1, CYP1A1, CYP1A2, NDST1, CHST10, SULT4A1, CHST5, NDST4, CHST7, HS2ST1, CHST9, SULT1B1, GAL3ST4, SULT1C2, SULT1A3, IDO1, IDO2, INMT, MAOB, MAOA, ALDH3A2, ALDH2, ALDH1B1, ALDH9A1, ALDH7A1, AOX1, ADHFE1, ADH6, ADH1A, ADH7, ADH1B, ADH5, ADH4, ADH1C, COMT, LRRC51